L-leucine biosynthesis in Phenylobacterium zucineum
Subsystem of Phenylobacterium-zucineum (paromita98/RECONSTRUCTION-OF-GENOME-SCALE-METABOLIC-MODEL), a genome-scale metabolic model of Phenylobacterium zucineum. It holds 10 reactions and 6 genes.

1. (2R,3S)-3-methylmalate:NAD+ oxidoreductase, EC 1.1.1.85
   NAD + D-erythro-3-Methylmalate -> CO2 + NADH + 2-Oxobutyrate  (cytosol)
   Genes: NC_011144_1_96415_95366

2. L-Leucine:2-oxoglutarate aminotransferase, EC 2.6.1.42
   2-Oxoglutarate + L-Leucine <-> L-Glutamate + 4MOP  (cytosol)
   Genes: NC_011144_1_2259604_2258531 or NC_011144_1_2675833_2674814

3. L-Valine:2-oxoglutarate aminotransferase, EC 2.6.1.42
   2-Oxoglutarate + L-Valine <-> L-Glutamate + 3-Methyl-2-oxobutanoate  (cytosol)
   Genes: NC_011144_1_2259604_2258531 or NC_011144_1_2675833_2674814

4. L-Isoleucine:2-oxoglutarate aminotransferase, EC 2.6.1.42
   2-Oxoglutarate + L-Isoleucine <-> L-Glutamate + 3MOP  (cytosol)
   Genes: NC_011144_1_2259604_2258531 or NC_011144_1_2675833_2674814

5. acetyl-CoA:3-methyl-2-oxobutanoate C-acetyltransferase (thioester-hydrolysing, carboxymethyl-forming), EC 2.3.3.13, 4.1.3.12
   H2O + Acetyl-CoA + 3-Methyl-2-oxobutanoate -> H+ + CoA + 2-Isopropylmalate  (cytosol)
   Genes: NC_011144_1_2594668_2593151

6. 2-Isopropylmalate hydro-lyase, EC 4.2.1.33
   2-Isopropylmalate <-> H2O + 2-Isopropylmaleate  (cytosol)
   Genes: NC_011144_1_100031_98619 and NC_011144_1_97747_97103

7. 3-Isopropylmalate hydro-lyase, EC 4.2.1.33
   3-Isopropylmalate <-> H2O + 2-Isopropylmaleate  (cytosol)
   Genes: NC_011144_1_100031_98619 and NC_011144_1_97747_97103

8. 3-isopropylmalate dehydratase, EC 4.2.1.33
   2-Isopropylmalate <-> 3-Isopropylmalate  (cytosol)
   Genes: NC_011144_1_100031_98619 and NC_011144_1_97747_97103

9. 3-Isopropylmalate:NAD+ oxidoreductase, EC 1.1.1.85
   NAD + 3-Isopropylmalate <-> H+ + NADH + 2-isopropyl-3-oxosuccinate  (cytosol)
   Genes: NC_011144_1_96415_95366

10. 3-isopropylmalate dehydrogenase, EC 1.1.1.85
   NAD + 3-Isopropylmalate -> CO2 + NADH + 4MOP  (cytosol)
   Genes: NC_011144_1_96415_95366